Methionine Metabolism in Lactiplantibacillus plantarum WCFS1
Subsystem of MD2 (SystemsBioinformatics/pub-data), a genome-scale metabolic model of Lactiplantibacillus plantarum WCFS1. It holds 4 reactions and 4 genes.

- 4-Methylthio-2-oxobutanoate + L-Glutamate ⇌ 2-Oxoglutarate + H+ + L-Methionine in the cytosol. Methionine transaminase (EC 2.6.1.5, 2.6.1.57), encoded by lp_1280 [lp_1280_LLMG_RS00370].
- H2O + L-Methionine → 2-Oxobutanoate + Methanethiol + Ammonium in the cytosol. Methionine g lyase (EC 4.4.1.11), encoded by lp_0255 [lp_0255_LLMG_RS08915].
- S-Adenosyl-L-homocysteine + H2O → Adenine + S-Ribosyl-L-homocysteine in the cytosol. S-adenosylhomocysteine nucleosidase (EC 3.2.2.9), encoded by lp_2181 [lp_2181_LLMG_RS10345].
- S-Ribosyl-L-homocysteine → 4,5-dihydroxy-2,3-pentanedione + L-Homocysteine in the cytosol. S-ribosylhomocysteine cleavage enzyme (EC 4.4.1.21), encoded by lp_0774 [lp_0774_CLJU_RS11545].